Shigella flexneri 5 str. 8401_GCF_000013585.1.seed (wupeng1998/PEAR): Taurine and hypotaurine metabolism
Organism: Shigella flexneri 5 str. 8401
3 reactions and 4 genes.
The model file names no subsystems; reactions are grouped by the subsystem or pathway that their identifiers have in BiGG, VMH, KEGG or MetaCyc, so a group may be only a fragment of its pathway.

1. ATP:acetate phosphotransferase, EC 2.7.2.1, 2.7.2.15
   ATP + Acetate ⇌ ADP + Acetylphosphate  (cytosol)
   Genes: WP_000095706.1 or WP_005050924.1

2. acetyl-CoA:phosphate acetyltransferase, EC 2.3.1.8
   Phosphate + Acetyl-CoA ⇌ CoA + Acetylphosphate  (cytosol)
   Genes: WP_000086722.1

3. Taurine, 2-oxoglutarate:O2 oxidoreductase (sulfite-forming), EC 1.14.11.17
   O2 + 2-Oxoglutarate + Taurine → CO2 + Succinate + Sulfite + Aminoacetaldehyde  (cytosol)
   Genes: WP_000004031.1